One subsystem of KBase model GCF_001421015.2, a genome-scale metabolic model of Paenibacillus bovis: 13 reactions and 25 genes.
The model file names no subsystems; reactions are grouped by the subsystem or pathway that their identifiers have in BiGG, VMH, KEGG or MetaCyc, so a group may be only a fragment of its pathway.

1. L-Aspartic acid:oxygen oxidoreductase (deaminating), EC 1.4.3.16, 1.4.3.2
   H2O + O2 + L-Aspartate => NH3 + H2O2 + Oxaloacetate  (cytosol)
   Genes: AR543_RS03140

2. L-Aspartate:2-oxoglutarate aminotransferase, EC 2.6.1.1
   2-Oxoglutarate + L-Aspartate <=> L-Glutamate + Oxaloacetate  (cytosol)
   Genes: AR543_RS05610 and AR543_RS20560 and AR543_RS06370 and AR543_RS20550 and AR543_RS00800 and AR543_RS13305 and AR543_RS16015 and AR543_RS09355 and AR543_RS01360

3. L-glutamine:D-fructose-6-phosphate isomerase (deaminating), EC 2.6.1.16
   L-Glutamine + D-fructose-6-phosphate <=> L-Glutamate + D-Glucosamine phosphate  (cytosol)
   Genes: AR543_RS21835

4. (S)-1-pyrroline-5-carboxylate:NAD+ oxidoreductase, EC 1.5.1.12
   2 H2O + NAD + 1-Pyrroline-5-carboxylate <=> NADH + L-Glutamate + H+  (cytosol)
   Genes: AR543_RS07915

5. L-Glutamate:ammonia ligase (ADP-forming), EC 6.3.1.2
   ATP + NH3 + L-Glutamate => ADP + Phosphate + L-Glutamine + H+  (cytosol)
   Genes: AR543_RS15400 and AR543_RS09500

6. L-aspartate:L-glutamine amido-ligase (AMP-forming), EC 6.3.5.4
   H2O + ATP + L-Aspartate + L-Glutamine => PPi + AMP + L-Glutamate + 2 H+ + L-Asparagine  (cytosol)
   Genes: AR543_RS07455

7. L-Glutamate:NADP+ oxidoreductase (transaminating), EC 1.4.1.13
   NADP + 2 L-Glutamate <=> NADPH + 2-Oxoglutarate + L-Glutamine + H+  (cytosol)
   Genes: AR543_RS01485 and AR543_RS15240 and AR543_RS06760 and AR543_RS08295

8. L-Glutamine amidohydrolase, EC 3.5.1.2, 3.5.1.38, 6.3.5.4
   H2O + L-Glutamine => NH3 + L-Glutamate  (cytosol)
   Genes: AR543_RS00155

9. L-Alanine:glyoxylate aminotransferase, EC 2.6.1.44
   L-Alanine + Glyoxalate <=> Pyruvate + Glycine  (cytosol)
   Genes: AR543_RS10925

10. L-Alanine:NAD+ oxidoreductase (deaminating), EC 1.4.1.1
   H2O + NAD + L-Alanine <=> NADH + NH3 + Pyruvate + H+  (cytosol)
   Genes: AR543_RS20600

11. L-Citrulline:L-aspartate ligase (AMP-forming), EC 6.3.4.5
   ATP + L-Aspartate + Citrulline <=> PPi + AMP + 2 H+ + L-Argininosuccinate  (cytosol)
   Genes: AR543_RS22570

12. 2-(Nomega-L-arginino)succinate arginine-lyase (fumarate-forming), EC 4.3.2.1
   L-Argininosuccinate <=> L-Arginine + Fumarate  (cytosol)
   Genes: AR543_RS22565

13. L-Aspartate ammonia-lyase, EC 3.5.1.38, 4.3.1.1
   L-Aspartate <=> NH3 + Fumarate  (cytosol)
   Genes: AR543_RS19240

Subsystem: Alanine, aspartate and glutamate metabolism